Glycolysis / Gluconeogenesis in an organism or community that the file does not name
Subsystem of SRR9219925.asm1 (Gibbons-Lab/2021_microbiome_course_data), a genome-scale metabolic model of an organism or community that the file does not name. It holds 31 reactions and 45 genes.
The model file names no subsystems; reactions are grouped by the subsystem or pathway that their identifiers have in BiGG, VMH, KEGG or MetaCyc, so a group may be only a fragment of its pathway.

- H2O + Salicin 6-phosphate <-> 2-(Hydroxymethyl)phenol + D-Glucose 6-phosphate in the cytosol. 6-phospho-beta-glucosidase (EC 3.2.1.86), encoded by k141_32_15.
- D-Glucose 6-phosphate + H2O -> D-Glucose + Phosphate in the cytosol. Glucose-6-phosphate phosphatase (EC 3.1.3.58, 3.1.3.9), encoded by k141_290_31 or k141_290_32 or k141_854_12.
- D-Glucose (glc__bD_c) <-> D-Glucose (glc__D_c) in the cytosol. Aldose 1-epimerase (glucose), encoded by k141_77_13.
- Alpha D-glucose <-> D-Glucose in the cytosol. GalMr_2, encoded by k141_553_29.
- ATP + D-Glucose -> ADP + D-Glucose 6-phosphate + H+ in the cytosol. Hexokinase (D-glucose:ATP) (EC 2.7.1.1, 2.7.1.2), encoded by k141_129_10 or k141_854_12.
- D-Glucose 6-phosphate <-> D-Fructose 6-phosphate in the cytosol. Glucose-6-phosphate isomerase (EC 5.3.1.9), encoded by k141_825_19.
- D-Fructose 6-phosphate <-> Dihydroxyacetone + Glyceraldehyde 3-phosphate in the cytosol. Fructose 6-phosphate aldolase (EC 4.1.2), encoded by k141_351_120.
- D-Fructose 1,6-bisphosphate <-> Dihydroxyacetone phosphate + Glyceraldehyde 3-phosphate in the cytosol. Fructose-bisphosphate aldolase (EC 4.1.2.13), encoded by k141_536_3.
- Dihydroxyacetone phosphate <-> Glyceraldehyde 3-phosphate in the cytosol. Triose-phosphate isomerase (EC 5.3.1.1), encoded by k141_501_51 or k141_501_52.
- Glyceraldehyde 3-phosphate + NAD+ + Phosphate <-> 3-Phospho-D-glyceroyl phosphate + H+ + NADH in the cytosol. Glyceraldehyde-3-phosphate dehydrogenase (EC 1.2.1.12, 1.2.1.59), encoded by k141_501_50.
- 3-Phospho-D-glyceroyl phosphate + H+ + NADPH -> Glyceraldehyde 3-phosphate + NADP+ + Phosphate in the cytosol. Glyceraldehyde-3-phosphate dehydrogenase (NAD(P)+) (phosphorylating) (EC 1.2.1.13, 1.2.1.59), encoded by k141_501_50.
- 3-Phospho-D-glycerate + ATP <-> 3-Phospho-D-glyceroyl phosphate + ADP in the cytosol. Phosphoglycerate kinase (EC 2.7.2.3), encoded by k141_501_51.
- Beta D glucose 6 phosphate <-> D-Fructose 6-phosphate in the cytosol. Glucose 6 phosphate isomerase (EC 5.3.1.9), encoded by k141_825_19.
- ATP + D-Fructose 6-phosphate -> ADP + D-Fructose 1,6-bisphosphate + H+ in the cytosol. Phosphofructokinase (EC 2.7.1.11), encoded by k141_239_33 or k141_351_115 or k141_457_11 or k141_553_30 or (k141_239_33 and k141_457_11) or (k141_239_33 and k141_553_30).
- D-Fructose 1,6-bisphosphate + H2O -> D-Fructose 6-phosphate + Phosphate in the cytosol. Fructose-bisphosphatase (EC 3.1.3.11), encoded by k141_267_4 or k141_278_5 or k141_716_40.
- Alpha-D-glucose 6 phosphate <-> D-Fructose 6-phosphate in the cytosol. Glucose-6-phosphateisomerase,glycosome, encoded by k141_825_19.
- Ethanol + NADP+ <-> Acetaldehyde + H+ + NADPH in the cytosol. Alcohol dehydrogenase (ethanol, NADP) (EC 1.1.1.1, 1.1.1.184, 1.1.1.2, 1.1.1.21, 1.1.1.71), encoded by k141_276_6 or k141_624_36.
- D-Glycerate 2-phosphate <-> H2O + Phosphoenolpyruvate in the cytosol. Enolase (EC 4.2.1.11), encoded by k141_212_3 or k141_608_2 or k141_866_33.
- ADP + H+ + Phosphoenolpyruvate -> ATP + Pyruvate in the cytosol. Pyruvate kinase (EC 2.7.1.40), encoded by k141_282_7 or k141_501_5.
- L-Lactate + NAD+ <-> H+ + NADH + Pyruvate in the cytosol. L-lactate dehydrogenase (EC 1.1.1.27), encoded by k141_608_49.
- CoA + NAD+ + Pyruvate -> Acetyl-CoA + CO2 + NADH in the cytosol. Pyruvate dehydrogenase (EC 1.2.1.51, 1.2.4.1, 1.8.1.4, 2.3.1.12), encoded by k141_15_25 or k141_679_6.
- CoA + 2 Oxidized ferredoxin + Pyruvate -> Acetyl-CoA + CO2 + 2 Reduced ferredoxin + H+ in the cytosol. Pyruvate-ferredoxin oxidoreductase (EC 1.2.7.1, 1.2.7.11), encoded by k141_223_84.
- ATP + H2O + Pyruvate -> AMP + 2 H+ + Phosphoenolpyruvate + Phosphate in the cytosol. Phosphoenolpyruvate synthase (EC 2.7.9.2), encoded by k141_553_26 or k141_553_31 or k141_582_72.
- D-Glucose 1-phosphate + H2O -> D-Glucose + Phosphate in the cytosol. Glucose-1-phosphatase (EC 3.1.3.10), encoded by k141_267_4 or k141_290_32.
- ATP + D-Glucose 1-phosphate + H+ -> ADPglucose + Diphosphate in the cytosol. Glucose-1-phosphate adenylyltransferase (EC 2.7.7.27), encoded by k141_351_107 or k141_351_108 or k141_557_3 or (k141_351_107 and k141_557_4).
- ATP + Alpha D-glucose -> ADP + Alpha-D-glucose 6 phosphate + H+ in the cytosol. Glucokinase/hexokinase (glc-A), encoded by k141_129_10.
- D-Glucose 1-phosphate <-> Alpha-D-glucose 6 phosphate in the cytosol. Phosphoglucomutase (EC 5.4.2.2, 5.4.2.5), encoded by k141_232_29.
- GTP + Oxaloacetate -> CO2 + GDP + Phosphoenolpyruvate in the cytosol. Phosphoenolpyruvate carboxykinase (GTP) (EC 4.1.1.32), encoded by k141_501_88.
- D-Glycerate 2-phosphate <-> 3-Phospho-D-glycerate in the cytosol. Phosphoglycerate mutase (EC 5.4.2.1, 5.4.2.11, 5.4.2.12), encoded by k141_223_92 or k141_501_59 or k141_624_21.
- Glycogen C6H10O5 -> Branching glycogen in the cytosol. 1,4-alpha-glucan branching enzyme (glycogen -> bglycogen) (EC 2.4.1.18), encoded by k141_267_11.
- Branching glycogen -> Glycogen C6H10O5 in the cytosol. Glycogen debranching enzyme (bglycogen -> glycogen) (EC 2.4.1.18), encoded by k141_718_30.